A KEGG organism pathway
Organism: Xylella fastidiosa MUL0034 (Prokaryotes > Bacteria > other Gammaproteobacteria > Xylella)
Projected from a reference pathway through KEGG orthologs, so not all of it need apply to this organism.
Only part of this genome's gene assignments is listed here.

Interactions and regulation (reference wiring, genes placed by orthology):
* Key: -> activation, -| inhibition, => induced expression, =| repressed expression, --- binding, -+- dissociation, ..> indirect effect, -/- lost interaction, ... state change.
* Orthophosphate is linked to P303_12690 [phoR] (relation type not given)
* Magnesium cation is linked to P303_08510 [phoQ] (relation type not given)
* Polymyxin B is linked to P303_08510 [phoQ] (relation type not given)
* Nitrogen is linked to P303_05020 [glnL] (relation type not given)
* P303_05020 [glnL] -> glnG (phosphorylation)
* glnG => glnA
* the complex of P303_04420 [pilJ] + P303_04425 [chpA] + P303_04415 [pilI] -> P303_04410 [pilG]; P303_08240 [pilH] (phosphorylation)
* P303_04425 [chpA] -> P303_04430 [chpB] (phosphorylation)
* P303_04430 [chpB] -| P303_04420 [pilJ] (demethylation)
* P303_05390 [algZ] -> P303_05385 [algR] (phosphorylation)
* cis-11-Methyl-2-dodecenoic acid/12-Methyltetradecanoic acid is linked to P303_01500 [rpfC] (relation type not given)
* P303_01500 [rpfC] -> P303_01495 [rpfG] (phosphorylation)
* P303_12750 [regB] -> P303_12745 [regA] (phosphorylation)
* P303_12745 [regA] => P303_10230 [UQCRFS1]; P303_10225 [CYTB]

Genes:
* P303_10230: ubiquinol-cytochrome C reductase [K00411; EC 7.1.1.8]
* P303_10225: cytochrome B [K00412]
* P303_07320: alkaline phosphatase [K01077; EC 3.1.3.1]
* P303_00585: endoglucanase [K01179; EC 3.2.1.4]
* P303_12205: cellulase [K01179; EC 3.2.1.4]
* P303_05410: beta-lactamase [K01467; EC 3.5.2.6]
* glnA (P303_05055): glutamine synthetase [K01915; EC 6.3.1.2]
* P303_02570: cytochrome oxidase assembly protein [K02259; EC 1.17.99.9]
* dnaA (P303_11950): chromosomal replication initiation protein [K02313]
* P303_04410: twitching motility two-component system response regulator PilG [K02657]
* P303_08240: twitching motility two-component system response regulator PilH [K02658]
* P303_04415: twitching motility protein PilI [K02659]
* P303_04420: twitching motility protein PilJ [K02660]
* P303_00185: two-component system, NtrC family, response regulator PilR [K02667]
* P303_06120: peptidase S1 [K04771; EC 3.4.21.107]
* P303_10665: heat-shock protein [K04771; EC 3.4.21.107]
* P303_04425: chemosensory pili system protein ChpA (sensor histidine kinase/response regulator) [K06596]
* P303_04430: chemosensory pili system protein ChpB (putative protein-glutamate methylesterase) [K06597]
* P303_04435: chemosensory pili system protein ChpC [K06598]
* P303_10370: Peptidase M15B and M15C, D,D-carboxypeptidase VanY/endolysins [K07260; EC 3.4.17.14]
* P303_12690: histidine kinase [K07636; EC 2.7.13.3]
* P303_08510: ATPase [K07637; EC 2.7.13.3]
* P303_10475: psensor histidine kinase [K07649; EC 2.7.13.3]
* sirA (P303_12615): two-component system, NarL family, invasion response regulator UvrY [K07689]
* P303_05020: nitrogen regulation protein NR(II) [K07708; EC 2.7.13.3]
* glnG (P303_05025): two-component system, NtrC family, nitrogen regulation response regulator GlnG [K07712]
* P303_05390: histidine kinase [K08082; EC 2.7.13.3]
* P303_05385: two-component system, LytTR family, response regulator AlgR [K08083]
* P303_06515: sodium transport system permease protein [K09696]
* P303_06520: ABC transporter ATP-binding protein [K09697; EC 7.2.2.4]
* P303_01500: ATPase [K10715; EC 2.7.13.3]
* P303_01495: two-component system, response regulator RpfG [K13815]
* P303_05320: membrane protein [K14205; EC 2.3.2.3]
* P303_12750: histidine kinase [K15011; EC 2.7.13.3]
* P303_12745: two-component system, response regulator RegA [K15012]
* P303_06400: phosphotyrosine protein phosphatase [K25307; EC 3.1.3.48]

The pathway described above: Two-component system - Xylella fastidiosa MUL0034
KEGG pathway xfl02020
Class: Environmental Information Processing > Signal transduction

Two-component signal transduction systems enable bacteria to sense, respond, and adapt to changes in their environment or in their intracellular state. Each two-component system consists of a sensor protein-histidine kinase (HK) and a response regulator (RR). In the prototypical two-component pathway, the sensor HK phosphorylates its own conserved His residue in response to a signal(s) in the environment. Subsequently, the phosphoryl group of HK is transferred onto a specific Asp residue on the RR. The activated RR can then effect changes in cellular physiology, often by regulating gene expression. Two-component pathways thus often enable cells to sense and respond to stimuli by inducing changes in transcription.
